EMBL GEMs Phaeobacter gallaeciensis JL2886: Transport, Outer Membrane Porin
Organism: Phaeobacter gallaeciensis JL2886
63 reactions and 5 genes.
The model file names no subsystems; reactions are grouped by the subsystem or pathway that their identifiers have in BiGG, VMH, KEGG or MetaCyc, so a group may be only a fragment of its pathway.

1. 23cAMP transport via diffusion (extracellular to periplasm) (23CAMPtex)
   2',3'-Cyclic AMP [extracellular space] <=> 2',3'-Cyclic AMP [periplasm]

2. 23cCMP transport via diffusion (extracellular to periplasm) (23CCMPtex)
   2',3'-Cyclic CMP [extracellular space] <=> 2',3'-Cyclic CMP [periplasm]

3. 23cGMP transport via diffusion (extracellular to periplasm) (23CGMPtex)
   2',3'-Cyclic GMP [extracellular space] <=> 2',3'-Cyclic GMP [periplasm]

4. 23cUMP transport via diffusion (extracellular to periplasm) (23CUMPtex)
   2',3'-Cyclic UMP [extracellular space] <=> 2',3'-Cyclic UMP [periplasm]

5. LalaDgluMdap (tripeptide) transport via diffusion (extracellular to periplasm) (3PEPTtex)
   L-alanine-D-glutamate-meso-2,6-diaminoheptanedioate [extracellular space] <=> L-alanine-D-glutamate-meso-2,6-diaminoheptanedioate [periplasm]

6. Acetate transport via diffusion (extracellular to periplasm) (ACtex)
   Acetate [extracellular space] <=> Acetate [periplasm]
   Genes: WP_065273582.1 or WP_082996085.1

7. Agmatine transport via diffusion (extracellular to periplasm) (AGMtex)
   Agmatine [extracellular space] <=> Agmatine [periplasm]

8. GlcNAc-anhMurNAc transport via diffusion (extracellular to periplasm) (ANHGMtex)
   N-Acetyl-D-glucosamine(anhydrous)N-Acetylmuramic acid [extracellular space] <=> N-Acetyl-D-glucosamine(anhydrous)N-Acetylmuramic acid [periplasm]

9. Arsenite transport via diffusion (extracellular to periplasm) (ASO3tex)
   Arsenite [extracellular space] <=> Arsenite [periplasm]

10. L-aspartate transport via diffusion (extracellular to periplasm) (ASPtex)
   L-Aspartate [extracellular space] <=> L-Aspartate [periplasm]

11. Butyrate transport via diffusion (extracellular to periplasm) (BUTtex)
   Butyrate (n-C4:0) [extracellular space] <=> Butyrate (n-C4:0) [periplasm]
   Genes: WP_065273582.1 or WP_082996085.1

12. Calcium (Ca+2) transport via diffusion (extracellular to periplasm) (CA2tex), EC 3.6.3.8
   Calcium [extracellular space] <=> Calcium [periplasm]
   Genes: WP_065273582.1 or WP_082996085.1

13. Cadmium (Cd+2) transport via diffusion (extracellular to periplasm) (CD2tex)
   Cadmium [extracellular space] <=> Cadmium [periplasm]
   Genes: WP_065273582.1 or WP_082996085.1

14. Chloride (Cl-1) transport via diffusion (extracellular to periplasm) (CLtex)
   Chloride [extracellular space] <=> Chloride [periplasm]
   Genes: WP_065273582.1 or WP_082996085.1

15. CO2 transport via diffusion (extracellular to periplasm) (CO2tex)
   CO2 [extracellular space] <=> CO2 [periplasm]
   Genes: WP_065273582.1 or WP_082996085.1

16. Cobalt (Co+2) transport via diffusion (extracellular to periplasm) (COBALT2tex)
   Co2+ [extracellular space] <=> Co2+ [periplasm]
   Genes: WP_065273582.1 or WP_082996085.1

17. Copper (Cu+2) transport via diffusion (extracellular to periplasm) (CU2tex)
   Cu2+ [extracellular space] <=> Cu2+ [periplasm]
   Genes: WP_065273582.1 or WP_082996085.1

18. Copper (Cu+1) transport via diffusion (extracellular to periplasm) (CUtex)
   Cu+ [extracellular space] <=> Cu+ [periplasm]
   Genes: WP_065273582.1 or WP_082996085.1

19. L-cysteine transport via diffusion (extracellular to periplasm) (CYStex)
   L-Cysteine [extracellular space] <=> L-Cysteine [periplasm]

20. Decanoate transport via diffusion (extracellular to periplasm) (DCAtex)
   Decanoate (n-C10:0) [extracellular space] <=> Decanoate (n-C10:0) [periplasm]

21. Ethanol transport via diffusion (extracellular to periplasm) (ETOHtex)
   Ethanol [extracellular space] <=> Ethanol [periplasm]
   Genes: WP_065273582.1 or WP_082996085.1

22. Iron (II) transport via diffusion (extracellular to periplasm) (FE2tex)
   Fe2+ [extracellular space] <=> Fe2+ [periplasm]
   Genes: WP_065273582.1 or WP_082996085.1

23. Iron (III) transport via diffusion (extracellular to periplasm) (FE3tex)
   Fe3+ [extracellular space] <=> Fe3+ [periplasm]
   Genes: WP_065273582.1 or WP_082996085.1

24. Formate transport via diffusion (extracellular to periplasm) (FORtex)
   Formate [extracellular space] <=> Formate [periplasm]
   Genes: WP_065273582.1 or WP_082996085.1

25. Glycero-3-phosphocholine transport via diffusion (extracellular to periplasm) (G3PCtex)
   Sn-Glycero-3-phosphocholine [extracellular space] <=> Sn-Glycero-3-phosphocholine [periplasm]

26. Glycero-3-phospho-1-inositol transport via diffusion (extracellular to periplasm) (G3PItex)
   Sn-Glycero-3-phospho-1-inositol [extracellular space] <=> Sn-Glycero-3-phospho-1-inositol [periplasm]

27. Glycerophosphserine transport via diffusion (extracellular to periplasm) (G3PStex)
   Glycerophosphoserine [extracellular space] <=> Glycerophosphoserine [periplasm]

28. Glucose transport via diffusion (extracellular to periplasm) (GLCtex)
   D-Glucose [extracellular space] <=> D-Glucose [periplasm]

29. D-glucuronat transport via diffusion (extracellular to periplasm) (GLCURtex)
   D-Glucuronate [extracellular space] <=> D-Glucuronate [periplasm]
   Genes: WP_065273582.1 or WP_082996085.1

30. Glycerol-2-phosphate transport via diffusion (extracellular to periplasm) (GLYC2Ptex)
   Glycerol 2-phosphate [extracellular space] <=> Glycerol 2-phosphate [periplasm]

31. Glycerol transport via diffusion (extracellular to periplasm) (GLYCtex)
   Glycerol [extracellular space] <=> Glycerol [periplasm]
   Genes: WP_065273582.1 or WP_082996085.1

32. Glycine transport via diffusion (extracellular to periplasm) (GLYtex)
   Glycine [extracellular space] <=> Glycine [periplasm]

33. Guanosine transport via diffusion (extracellular to periplasm) (GSNtex)
   Guanosine [extracellular space] <=> Guanosine [periplasm]

34. Glutathione transport via diffusion (extracellular to periplasm) (GTHRDtex)
   Reduced glutathione [extracellular space] <=> Reduced glutathione [periplasm]

35. H2O transport via diffusion (extracellular to periplasm) (H2Otex)
   H2O [extracellular space] <=> H2O [periplasm]
   Genes: WP_065271359.1 or WP_065272677.1 or WP_065273582.1 or WP_082996078.1 or WP_082996085.1 (can also be spontaneous)

36. Hydrogen transport via diffusion (extracellular to periplasm) (H2tex)
   H2 [extracellular space] <=> H2 [periplasm]
   Genes: WP_065273582.1 or WP_082996085.1

37. Proton transport via diffusion (extracellular to periplasm) (Htex)
   H+ [extracellular space] <=> H+ [periplasm]
   Genes: WP_065273582.1 or WP_082996085.1

38. Hypoxanthine transport via diffusion (extracellular to periplasm) (HYXNtex)
   Hypoxanthine [extracellular space] <=> Hypoxanthine [periplasm]
   Genes: WP_065273582.1 or WP_082996085.1

39. L-isoleucine transport via diffusion (extracellular to periplasm) (ILEtex)
   L-Isoleucine [extracellular space] <=> L-Isoleucine [periplasm]
   Genes: WP_065273582.1 or WP_082996085.1

40. Potassium transport via diffusion (extracellular to periplasm) (Ktex)
   Potassium [extracellular space] <=> Potassium [periplasm]
   Genes: WP_065273582.1 or WP_082996085.1

41. L-leucine transport via diffusion (extracellular to periplasm) (LEUtex)
   L-Leucine [extracellular space] <=> L-Leucine [periplasm]
   Genes: WP_065273582.1 or WP_082996085.1

42. L-lysine transport via diffusion (extracellular to periplasm) (LYStex)
   L-Lysine [extracellular space] <=> L-Lysine [periplasm]
   Genes: WP_065273582.1 or WP_082996085.1

43. Methanol transport via diffusion (extracellular to periplasm) (MEOHtex)
   Methanol [extracellular space] <=> Methanol [periplasm]
   Genes: WP_065273582.1 or WP_082996085.1

44. L-methionine transport via diffusion (extracellular to periplasm) (METtex)
   L-Methionine [extracellular space] <=> L-Methionine [periplasm]

45. Magnesium (Mg+2) transport via diffusion (extracellular to periplasm) (MG2tex)
   Magnesium [extracellular space] <=> Magnesium [periplasm]
   Genes: WP_065273582.1 or WP_082996085.1

46. Manganese (Mn+2) transport via diffusion (extracellular to periplasm) (MNtex)
   Mn2+ [extracellular space] <=> Mn2+ [periplasm]
   Genes: WP_065273582.1 or WP_082996085.1

47. Molybdate transport via diffusion (extracellular to periplasm) (MOBDtex)
   Molybdate [extracellular space] <=> Molybdate [periplasm]
   Genes: WP_065273582.1 or WP_082996085.1

48. Sodium transport via diffusion (extracellular to periplasm) (NAtex)
   Sodium [extracellular space] <=> Sodium [periplasm]
   Genes: WP_065273582.1 or WP_082996085.1

49. Ammonia transport via diffusion (extracellular to periplasm) (NH4tex)
   Ammonium [extracellular space] <=> Ammonium [periplasm]
   Genes: WP_065273582.1 or WP_082996085.1 (can also be spontaneous)

50. Nickel transport via diffusion (extracellular to periplasm) (NI2tex)
   Nickel [extracellular space] <=> Nickel [periplasm]
   Genes: WP_065273582.1 or WP_082996085.1

51. Nitrite transport via diffusion (extracellular to periplasm) (NO2tex)
   Nitrite [extracellular space] <=> Nitrite [periplasm]
   Genes: WP_065273582.1 or WP_082996085.1

52. Nitrate transport via diffusion (extracellular to periplasm) (NO3tex)
   Nitrate [extracellular space] <=> Nitrate [periplasm]
   Genes: WP_065273582.1 or WP_082996085.1

53. Octanoate transport via diffusion (extracellular to periplasm) (OCTAtex)
   Octanoate (n-C8:0) [extracellular space] <=> Octanoate (n-C8:0) [periplasm]

54. Phosphate transport via diffusion (extracellular to periplasm) (PItex)
   Phosphate [extracellular space] <=> Phosphate [periplasm]
   Genes: WP_065273582.1 or WP_082996085.1

55. Propionate transport via diffusion (PPAtex)
   Propionate (n-C3:0) [extracellular space] <=> Propionate (n-C3:0) [periplasm]
   Genes: WP_065273582.1 or WP_082996085.1

56. L-Prolinylglycine transport via diffusion (extracellular to periplasm) (PROGLYtex)
   L-Prolinylglycine [extracellular space] <=> L-Prolinylglycine [periplasm]

57. Pyruvate transport via diffusion (extracellular to periplasm) (PYRtex)
   Pyruvate [extracellular space] <=> Pyruvate [periplasm]
   Genes: WP_065273582.1 or WP_082996085.1

58. L-serine transport via diffusion (extracellular to periplasm) (SERtex)
   L-Serine [extracellular space] <=> L-Serine [periplasm]

59. Sulfate transport via diffusion (extracellular to periplasm) (SO4tex)
   Sulfate [extracellular space] <=> Sulfate [periplasm]
   Genes: WP_065273582.1 or WP_082996085.1

60. Spermidine transport via diffusion (extracellular to periplasm) (SPMDtex)
   Spermidine [extracellular space] <=> Spermidine [periplasm]

61. D-tartrate transport via diffusion (extracellular to periplasm) (TARTRDtex)
   D-tartrate [extracellular space] <=> D-tartrate [periplasm]

62. L-valine transport via diffusion (extracellular to periplasm) (VALtex)
   L-Valine [extracellular space] <=> L-Valine [periplasm]
   Genes: WP_065273582.1 or WP_082996085.1

63. Zinc (Zn+2) transport via diffusion (extracellular to periplasm) (Zn2tex)
   Zinc [extracellular space] <=> Zinc [periplasm]
   Genes: WP_065273582.1 or WP_082996085.1

Genes: WP_065273582.1, WP_082996085.1, WP_065271359.1, WP_065272677.1, WP_082996078.1